One subsystem of StreptococcusAgalactiae.mdl (vicru93/Community-scale-metabolic-modelling-in-AD), a genome-scale metabolic model of an organism or community that the file does not name: 37 reactions and 21 genes.
The model file names no subsystems; reactions are grouped by the subsystem or pathway that their identifiers have in BiGG, VMH, KEGG or MetaCyc, so a group may be only a fragment of its pathway.

1. diacylglycerol kinase (n-C14:1), EC 2.7.1.107
   ATP + 1,2-Diacyl-sn-glycerol ditetradec-7-enoyl → ADP + 1,2-ditetradec-7-enoyl-sn-glycerol 3-phosphate  (cytosol)
   Genes: REF_Streptococcus_agalactiae_RAST.CDS.1439 and REF_Streptococcus_agalactiae_RAST.CDS.1439_mRNA
   MetaNetX MNXR135767

2. CDP-diacylglycerol synthetase (n-C14:1), EC 2.7.7.41
   CTP + 1,2-ditetradec-7-enoyl-sn-glycerol 3-phosphate → PPi + H+ + CDP-1,2-ditetradec-7-enoylglycerol  (cytosol)
   Genes: REF_Streptococcus_agalactiae_RAST.CDS.1796_mRNA and REF_Streptococcus_agalactiae_RAST.CDS.1796
   MetaNetX MNXR97156

3. Phosphatidylglycerol synthase (n-C14:1), EC 2.7.8.5
   Glycerol-3-phosphate + CDP-1,2-ditetradec-7-enoylglycerol ⇌ CMP + Phosphatidylglycerophosphate ditetradec-7-enoyl  (cytosol)
   Genes: REF_Streptococcus_agalactiae_RAST.CDS.2001_mRNA and REF_Streptococcus_agalactiae_RAST.CDS.2001
   MetaNetX MNXR135939

4. Glycerophosphodiester phosphodiesterase (Glycerophosphoglycerol), EC 3.1.4.46
   H2O + Glycerophosphoglycerol → H+ + Glycerol-3-phosphate + Glycerol  (cytosol)
   Genes: REF_Streptococcus_agalactiae_RAST.CDS.1205
   Rhea 29908; MetaNetX MNXR100413

5. sn-Glycerol-3-phosphate:oxygen 2-oxidoreductase, EC 1.1.3.21
   O2 + Glycerol-3-phosphate → H2O2 + Glycerone-phosphate  (cytosol)
   Genes: REF_Streptococcus_agalactiae_RAST.CDS.265_mRNA and REF_Streptococcus_agalactiae_RAST.CDS.265
   Rhea 18370, 18372; KEGG R00846; MetaNetX MNXR99890

6. sn-Glycerol-3-phosphate:NADP+ 2-oxidoreductase, EC 1.1.1.94
   NADP + Glycerol-3-phosphate ⇌ NADPH + H+ + Glycerone-phosphate  (cytosol)
   Genes: REF_Streptococcus_agalactiae_RAST.CDS.397_mRNA and REF_Streptococcus_agalactiae_RAST.CDS.397
   Rhea 11098, 11099; KEGG R00844; MetaNetX MNXR99877

7. sn-Glycerol-3-phosphate:NAD+ 2-oxidoreductase, EC 1.1.1.94, 1.1.1.8
   NAD + Glycerol-3-phosphate ⇌ NADH + H+ + Glycerone-phosphate  (cytosol)
   Genes: REF_Streptococcus_agalactiae_RAST.CDS.397_mRNA and REF_Streptococcus_agalactiae_RAST.CDS.397
   Rhea 11095; KEGG R00842; MetaNetX MNXR99876

8. Phosphatidylglycerol synthase (n-C16:0), EC 2.7.8.5
   Glycerol-3-phosphate + CDP-1,2-dihexadecanoylglycerol ⇌ CMP + Phosphatidylglycerophosphate dihexadecanoyl  (cytosol)
   Genes: REF_Streptococcus_agalactiae_RAST.CDS.2001_mRNA and REF_Streptococcus_agalactiae_RAST.CDS.2001
   MetaNetX MNXR102592

9. Phosphatidylglycerol synthase (n-C18:1), EC 2.7.8.5
   Glycerol-3-phosphate + CDP-1,2-dioctadec-11-enoylglycerol ⇌ CMP + Phosphatidylglycerophosphate dioctadec-11-enoyl  (cytosol)
   Genes: REF_Streptococcus_agalactiae_RAST.CDS.2001_mRNA and REF_Streptococcus_agalactiae_RAST.CDS.2001
   MetaNetX MNXR135940

10. glycerol-3-phosphate acyltransferase (C12:0), EC 2.3.1.15
   Glycerol-3-phosphate + Dodecanoyl-ACP → ACP + 1-dodecanoyl-sn-glycerol 3-phosphate  (cytosol)
   Genes: REF_Streptococcus_agalactiae_RAST.CDS.23_mRNA and REF_Streptococcus_agalactiae_RAST.CDS.336_mRNA and REF_Streptococcus_agalactiae_RAST.CDS.336 and REF_Streptococcus_agalactiae_RAST.CDS.599_mRNA and REF_Streptococcus_agalactiae_RAST.CDS.599 and REF_Streptococcus_agalactiae_RAST.CDS.23
   MetaNetX MNXR135825

11. Phosphatidylglycerol synthase (n-C18:0), EC 2.7.8.5
   Glycerol-3-phosphate + CDP-1,2-dioctadecanoylglycerol ⇌ CMP + Phosphatidylglycerophosphate dioctadecanoyl  (cytosol)
   Genes: REF_Streptococcus_agalactiae_RAST.CDS.2001_mRNA and REF_Streptococcus_agalactiae_RAST.CDS.2001
   MetaNetX MNXR102595

12. phosphatidylglycerol phosphate phosphatase (n-C18:0), EC 3.1.3.27
   H2O + Phosphatidylglycerophosphate dioctadecanoyl → Phosphate + H+ + Phosphatidylglycerol dioctadecanoyl  (cytosol)
   MetaNetX MNXR102566

13. Glycerophosphodiester phosphodiesterase (Glycerophosphoserine), EC 3.1.4.46
   H2O + Glycerophosphoserine ⇌ L-Serine + H+ + Glycerol-3-phosphate  (cytosol)
   Genes: REF_Streptococcus_agalactiae_RAST.CDS.1205
   Rhea 29876; MetaNetX MNXR100412

14. Phosphatidylserine syntase (n-C18:0), EC 2.7.8.8
   L-Serine + CDP-1,2-dioctadecanoylglycerol → CMP + 2 H+ + phosphatidylserine dioctadecanoyl  (cytosol)
   MetaNetX MNXR103271

15. Phosphatidylserine decarboxylase (n-C18:0), EC 4.1.1.65
   phosphatidylserine dioctadecanoyl + 2 H+ → CO2 + phosphatidylethanolamine dioctadecanoyl  (cytosol)
   MetaNetX MNXR103234

16. glycerol-3-phosphate acyltransferase (C14:1), EC 2.3.1.15
   2 H+ + Glycerol-3-phosphate + Tetradecenoyl-ACP → ACP + 1-tetradec-7-enoyl-sn-glycerol 3-phosphate  (cytosol)
   Genes: REF_Streptococcus_agalactiae_RAST.CDS.23_mRNA and REF_Streptococcus_agalactiae_RAST.CDS.336_mRNA and REF_Streptococcus_agalactiae_RAST.CDS.336 and REF_Streptococcus_agalactiae_RAST.CDS.599_mRNA and REF_Streptococcus_agalactiae_RAST.CDS.599 and REF_Streptococcus_agalactiae_RAST.CDS.23
   MetaNetX MNXR135826

17. Phosphatidylglycerol synthase (n-C14:0), EC 2.7.8.5
   Glycerol-3-phosphate + CDP-1,2-ditetradecanoylglycerol ⇌ CMP + Phosphatidylglycerophosphate ditetradecanoyl  (cytosol)
   Genes: REF_Streptococcus_agalactiae_RAST.CDS.2001_mRNA and REF_Streptococcus_agalactiae_RAST.CDS.2001
   MetaNetX MNXR135938

18. glycerol-3-phosphate acyltransferase (C16:0), EC 2.3.1.15
   2 H+ + Glycerol-3-phosphate + Palmitoyl-ACP → ACP + 1-hexadecanoyl-sn-glycerol 3-phosphate  (cytosol)
   Genes: REF_Streptococcus_agalactiae_RAST.CDS.23_mRNA and REF_Streptococcus_agalactiae_RAST.CDS.336_mRNA and REF_Streptococcus_agalactiae_RAST.CDS.336 and REF_Streptococcus_agalactiae_RAST.CDS.599_mRNA and REF_Streptococcus_agalactiae_RAST.CDS.599 and REF_Streptococcus_agalactiae_RAST.CDS.23
   MetaNetX MNXR135827

19. Phosphatidylglycerol synthase (n-C12:0), EC 2.7.8.5
   Glycerol-3-phosphate + CDP-1,2-didodecanoylglycerol ⇌ CMP + Phosphatidylglycerophosphate didodecanoyl  (cytosol)
   Genes: REF_Streptococcus_agalactiae_RAST.CDS.2001_mRNA and REF_Streptococcus_agalactiae_RAST.CDS.2001
   MetaNetX MNXR135937

20. Phosphatidylglycerol synthase (n-C16:1), EC 2.7.8.5
   Glycerol-3-phosphate + CDP-1,2-dihexadec-9-enoylglycerol ⇌ CMP + Phosphatidylglycerophosphate dihexadec-9-enoyl  (cytosol)
   Genes: REF_Streptococcus_agalactiae_RAST.CDS.2001_mRNA and REF_Streptococcus_agalactiae_RAST.CDS.2001
   MetaNetX MNXR102594

21. CTP:sn-glycerol-3-phosphate cytidylyltransferase, EC 2.7.7.39
   CTP + Glycerol-3-phosphate → PPi + CDPglycerol  (cytosol)
   Rhea 13362, 13364; KEGG R00856; MetaNetX MNXR99872

22. sn-Glycero-3-phosphocholine glycerophosphohydrolase, EC 3.1.4.2, 3.1.4.46
   H2O + Glycerophosphocholine → H+ + Glycerol-3-phosphate + Choline  (cytosol)
   Genes: REF_Streptococcus_agalactiae_RAST.CDS.1205
   Rhea 16062, 16064; KEGG R01030; MetaNetX MNXR141159, MNXR100410

23. diacylglycerol kinase (n-C18:1), EC 2.7.1.107
   ATP + 1,2-Diacyl-sn-glycerol dioctadec-11-enoyl ⇌ ADP + 1,2-dioctadec-11-enoyl-sn-glycerol 3-phosphate  (cytosol)
   Genes: REF_Streptococcus_agalactiae_RAST.CDS.1439 and REF_Streptococcus_agalactiae_RAST.CDS.1439_mRNA
   MetaNetX MNXR135771

24. CDP-diacylglycerol synthetase (n-C18:1), EC 2.7.7.41
   CTP + 1,2-dioctadec-11-enoyl-sn-glycerol 3-phosphate → PPi + H+ + CDP-1,2-dioctadec-11-enoylglycerol  (cytosol)
   Genes: REF_Streptococcus_agalactiae_RAST.CDS.1796_mRNA and REF_Streptococcus_agalactiae_RAST.CDS.1796
   MetaNetX MNXR97161

25. diacylglycerol kinase (n-C16:0), EC 2.7.1.107
   ATP + 1,2-Diacyl-sn-glycerol dihexadecanoyl → ADP + 1,2-dihexadecanoyl-sn-glycerol 3-phosphate  (cytosol)
   Genes: REF_Streptococcus_agalactiae_RAST.CDS.1439 and REF_Streptococcus_agalactiae_RAST.CDS.1439_mRNA
   MetaNetX MNXR135768

26. CDP-diacylglycerol synthetase (n-C16:0), EC 2.7.7.41
   CTP + 1,2-dihexadecanoyl-sn-glycerol 3-phosphate → PPi + H+ + CDP-1,2-dihexadecanoylglycerol  (cytosol)
   Genes: REF_Streptococcus_agalactiae_RAST.CDS.1796_mRNA and REF_Streptococcus_agalactiae_RAST.CDS.1796
   MetaNetX MNXR97157

27. sn-Glycero-3-phosphoethanolamine glycerophosphohydrolase, EC 3.1.4.2, 3.1.4.46
   H2O + Glycerophosphoethanolamine → H+ + Glycerol-3-phosphate + Aminoethanol  (cytosol)
   Genes: REF_Streptococcus_agalactiae_RAST.CDS.1205
   Rhea 29322; KEGG R01470; MetaNetX MNXR100411, MNXR141883

28. diacylglycerol kinase (n-C12:0), EC 2.7.1.107
   ATP + 1,2-Diacyl-sn-glycerol didodecanoyl → ADP + 1,2-didodecanoyl-sn-glycerol 3-phosphate  (cytosol)
   Genes: REF_Streptococcus_agalactiae_RAST.CDS.1439 and REF_Streptococcus_agalactiae_RAST.CDS.1439_mRNA
   MetaNetX MNXR135765

29. CDP-diacylglycerol synthetase (n-C12:0), EC 2.7.7.41
   CTP + 1,2-didodecanoyl-sn-glycerol 3-phosphate → PPi + H+ + CDP-1,2-didodecanoylglycerol  (cytosol)
   Genes: REF_Streptococcus_agalactiae_RAST.CDS.1796_mRNA and REF_Streptococcus_agalactiae_RAST.CDS.1796
   MetaNetX MNXR97154

30. diacylglycerol kinase (n-C14:0), EC 2.7.1.107
   ATP + 1,2-Diacyl-sn-glycerol ditetradecanoyl → ADP + 1,2-ditetradecanoyl-sn-glycerol 3-phosphate  (cytosol)
   Genes: REF_Streptococcus_agalactiae_RAST.CDS.1439 and REF_Streptococcus_agalactiae_RAST.CDS.1439_mRNA
   MetaNetX MNXR135766

31. CDP-diacylglycerol synthetase (n-C14:0), EC 2.7.7.41
   CTP + 1,2-ditetradecanoyl-sn-glycerol 3-phosphate → PPi + H+ + CDP-1,2-ditetradecanoylglycerol  (cytosol)
   Genes: REF_Streptococcus_agalactiae_RAST.CDS.1796_mRNA and REF_Streptococcus_agalactiae_RAST.CDS.1796
   MetaNetX MNXR97155

32. aldose reductase (acetol)
   NADH + H+ + Acetol ⇌ NAD + (R)-1,2-Propanediol  (cytosol)
   Genes: REF_Streptococcus_agalactiae_RAST.CDS.1893 and REF_Streptococcus_agalactiae_RAST.CDS.324 and REF_Streptococcus_agalactiae_RAST.CDS.1893_mRNA and REF_Streptococcus_agalactiae_RAST.CDS.324_mRNA
   MetaNetX MNXR95790

33. diacylglycerol kinase (n-C16:1), EC 2.7.1.107
   ATP + 1,2-Diacyl-sn-glycerol dihexadec-9-enoyl → ADP + 1,2-dihexadec-9-enoyl-sn-glycerol 3-phosphate  (cytosol)
   Genes: REF_Streptococcus_agalactiae_RAST.CDS.1439 and REF_Streptococcus_agalactiae_RAST.CDS.1439_mRNA
   MetaNetX MNXR135769

34. CDP-diacylglycerol synthetase (n-C16:1), EC 2.7.7.41
   CTP + 1,2-dihexadec-9-enoyl-sn-glycerol 3-phosphate → PPi + H+ + CDP-1,2-dihexadec-9-enoylglycerol  (cytosol)
   Genes: REF_Streptococcus_agalactiae_RAST.CDS.1796_mRNA and REF_Streptococcus_agalactiae_RAST.CDS.1796
   MetaNetX MNXR97159

35. CDP-diacylglycerol synthetase (n-C18:0), EC 2.7.7.41
   CTP + 1,2-dioctadecanoyl-sn-glycerol 3-phosphate → PPi + H+ + CDP-1,2-dioctadecanoylglycerol  (cytosol)
   Genes: REF_Streptococcus_agalactiae_RAST.CDS.1796_mRNA and REF_Streptococcus_agalactiae_RAST.CDS.1796
   MetaNetX MNXR97160

36. diacylglycerol kinase (n-C18:0), EC 2.7.1.107
   ATP + 1,2-Diacyl-sn-glycerol dioctadecanoyl → ADP + 1,2-dioctadecanoyl-sn-glycerol 3-phosphate  (cytosol)
   Genes: REF_Streptococcus_agalactiae_RAST.CDS.1439 and REF_Streptococcus_agalactiae_RAST.CDS.1439_mRNA
   MetaNetX MNXR135770

37. Phosphatidate phosphatase (n-C18:0), EC 3.1.3.4
   H2O + 1,2-dioctadecanoyl-sn-glycerol 3-phosphate → Phosphate + H+ + 1,2-Diacyl-sn-glycerol dioctadecanoyl  (cytosol)
   MetaNetX MNXR135916

Genes: REF_Streptococcus_agalactiae_RAST.CDS.1439, REF_Streptococcus_agalactiae_RAST.CDS.1439_mRNA, REF_Streptococcus_agalactiae_RAST.CDS.1796_mRNA, REF_Streptococcus_agalactiae_RAST.CDS.1796, REF_Streptococcus_agalactiae_RAST.CDS.1205, REF_Streptococcus_agalactiae_RAST.CDS.265_mRNA, REF_Streptococcus_agalactiae_RAST.CDS.265, REF_Streptococcus_agalactiae_RAST.CDS.397_mRNA, REF_Streptococcus_agalactiae_RAST.CDS.397, REF_Streptococcus_agalactiae_RAST.CDS.2001_mRNA, REF_Streptococcus_agalactiae_RAST.CDS.2001, REF_Streptococcus_agalactiae_RAST.CDS.23_mRNA, REF_Streptococcus_agalactiae_RAST.CDS.336_mRNA, REF_Streptococcus_agalactiae_RAST.CDS.336, REF_Streptococcus_agalactiae_RAST.CDS.599_mRNA, REF_Streptococcus_agalactiae_RAST.CDS.599, REF_Streptococcus_agalactiae_RAST.CDS.23, REF_Streptococcus_agalactiae_RAST.CDS.1893, REF_Streptococcus_agalactiae_RAST.CDS.324, REF_Streptococcus_agalactiae_RAST.CDS.1893_mRNA, REF_Streptococcus_agalactiae_RAST.CDS.324_mRNA

Subsystem: Glycerophospholipid metabolism